Chloroalkane and chloroalkene degradation in Eggerthella sinensis
Subsystem of 242230.3 (emmamglass/ProbioticsAndWomensHealth), a genome-scale metabolic model of Eggerthella sinensis. It holds 5 reactions and 9 genes.
The model file names no subsystems; reactions are grouped by the subsystem or pathway that their identifiers have in BiGG, VMH, KEGG or MetaCyc, so a group may be only a fragment of its pathway.
The model names genes by KEGG entries, such as carg:RSJ17_17350. These are probably homologs, not this organism's own genes.

1. Reduced Ferredoxin:Acetylene Oxidoreductase (Atp-Hydrolysing) (rxn06926_c), EC 1.18.6.1
   Ethyne + H2O + ATP + H+ + Reducedferredoxin <-> Ethylene + ADP + Phosphate + Oxidizedferredoxin  (cytosol)
   Genes: carg:RSJ17_17350 or mmq:MmarC5_1528 or ccb:Clocel_2833

2. Chloroacetaldehyde:NAD+ oxidoreductase (rxn03598_c), EC 1.2.1.-, 1.2.1.3
   2-Chloroethanal + H2O + NAD <-> Chloroacetic acid + NADH + 2 H+  (cytosol)
   Genes: ele:Elen_1838 or ele:Elen_2479

3. cis-3-Chloro-2-propene-1-ol:NAD+ oxidoreductase (rxn14089_c), EC 1.1.1.1
   cis-3-Chloro-2-propene-1-ol + NAD <-> NADH + H+ + cis-3-Chloroallyl aldehyde  (cytosol)
   Genes: btk:BT9727_0165 or ele:Elen_2478

4. rxn06890 (rxn06890_c), EC 1.2.1.3
   cis-3-Chloroallyl aldehyde + H2O -> cis-3-Chloroacrylic acid + 3 H+  (cytosol)
   Genes: ele:Elen_1838 or ele:Elen_2479

5. acetaldehyde hydro-lyase (rxn03681_c), EC 4.2.1.112
   Ethyne + H2O -> Acetaldehyde  (cytosol)
   Genes: pef:A7E78_00110 or pace:A6070_04635

Genes: carg:RSJ17_17350, mmq:MmarC5_1528, ccb:Clocel_2833, ele:Elen_1838, ele:Elen_2479, btk:BT9727_0165, ele:Elen_2478, pef:A7E78_00110, pace:A6070_04635